Pathway: Monobactam biosynthesis - Yersinia pestis PBM19
KEGG pathway ypw00261
Organism: Yersinia pestis PBM19 (Prokaryotes > Bacteria > Enterobacteria > Yersinia)
Genes are placed on KEGG's reference pathway by orthology. The organism may not use every step.
Class: Metabolism > Biosynthesis of other secondary metabolites

Monobactams are beta-lactam antibiotics containing a monocyclic beta-lactam nucleus, which is structurally different from penicillin and cephalosporin core structures with another fused ring. This diagram shows biosynthesis of nocardicin A, a naturally occurring monobactam, via the pentapeptide formed by condensation of L-4-hydroxyphenylglycine (L-pHPG), L-arginine and L-serine. Other naturally occurring monobactams are also shown but the biosynthetic pathway is not yet fully characterized. Sulfazecin and other 3-aminomonobactamic acid derivatives are derived from serine or threonine, and tabtoxinine-beta-lactam is a phytotoxin. Aztreonam, a synthetic monobactam originally isolated as SQ 26,180 from Chromobacterium violaceum, is the first clinically used monobactam.

Reactions
L-Aspartate => 4-Phospho-L-aspartate. ATP + L-Aspartate <=> ADP + 4-Phospho-L-aspartate (R00480, EC 2.7.2.4). Catalysed by aspartate kinase: CH59_1631; bifunctional aspartokinase / homoserine dehydrogenase 1: CH59_1401; bifunctional aspartokinase / homoserine dehydrogenase 2: CH59_2208.
Sulfate => Adenylyl sulfate. ATP + Sulfate <=> Diphosphate + Adenylyl sulfate (R00529, EC 2.7.7.4). Catalysed by sulfate adenylyltransferase subunit 1: cysN (CH59_2684); sulfate adenylyltransferase subunit 2: cysD (CH59_2683).
Pyruvate + L-Aspartate 4-semialdehyde => (2S,4S)-4-Hydroxy-2,3,4,5-tetrahydrodipicolinate. L-Aspartate 4-semialdehyde + Pyruvate <=> (2S,4S)-4-Hydroxy-2,3,4,5-tetrahydrodipicolinate + H2O (R10147, EC 4.3.3.7). Catalysed by 4-hydroxy-tetrahydrodipicolinate synthase: dapA (CH59_3005).
(2S,4S)-4-Hydroxy-2,3,4,5-tetrahydrodipicolinate => 2,3,4,5-Tetrahydrodipicolinate. 2,3,4,5-Tetrahydrodipicolinate + NAD+ + H2O <=> (2S,4S)-4-Hydroxy-2,3,4,5-tetrahydrodipicolinate + NADH + H+ (R04198, EC 1.17.1.8). Catalysed by 4-hydroxy-tetrahydrodipicolinate reductase: dapB (CH59_1380).
(2S,4S)-4-Hydroxy-2,3,4,5-tetrahydrodipicolinate => 2,3,4,5-Tetrahydrodipicolinate. 2,3,4,5-Tetrahydrodipicolinate + NADP+ + H2O <=> (2S,4S)-4-Hydroxy-2,3,4,5-tetrahydrodipicolinate + NADPH + H+ (R04199, EC 1.17.1.8). Catalysed by 4-hydroxy-tetrahydrodipicolinate reductase: dapB.

Other genes on the map
asd (CH59_1896): aspartate-semialdehyde dehydrogenase [K00133; EC 1.2.1.11]
